One subsystem of GCA_000742135.1 (dienerlab/2026_strain_course), a genome-scale metabolic model of an organism or community that the file does not name: 3 reactions and 2 genes.

- H+ + O2 + NADH + phenazine-1-carboxylic acid <=> H2O + CO2 + NAD + 1-hydroxyphenazine in the cytosol. 1-hydroxyphenazine synthase (EC 2.8.3.10), encoded by KN046818_1_493 and KN046818_1_494.
- (3S)-Citryl-CoA <=> H+ + Acetyl-CoA + Oxaloacetate in the cytosol. (3S)-citryl-CoA oxaloacetate-lyase (acetyl-CoA-forming) (EC 4.1.3.34), encoded by KN046818_1_493 and KN046818_1_494.
- H+ + Acetyl-CoA + Citrate => Acetate + (3S)-Citryl-CoA in the cytosol. Acetyl-CoA:citrate CoA-transferase (EC 2.8.3.10), encoded by KN046818_1_493 and KN046818_1_494.

Subsystem: citrate degradation